model_carveme (pg42876/Project_DraftModels): Histidine metabolism
Organism: an organism or community that the file does not name
11 reactions and 12 genes.
The model file names no subsystems; reactions are grouped by the subsystem or pathway that their identifiers have in BiGG, VMH, KEGG or MetaCyc, so a group may be only a fragment of its pathway.

- L-Aspartate + CO2 + Ammonium <-> N-Carbamoyl-L-aspartate + H2O + 2 H+ in the cytosol. ASLP, no gene assigned.
- ATP + Alpha-D-Ribose 5-phosphate <-> AMP + H+ + 5-Phospho-alpha-D-ribose 1-diphosphate in the cytosol. Phosphoribosylpyrophosphate synthetase (EC 2.7.6.1), encoded by tr_K2RQU4_K2RQU4_METFP. MetaNetX MNXR103215.
- ATP + 5-Phospho-alpha-D-ribose 1-diphosphate -> Diphosphate + 1-(5-Phosphoribosyl)-ATP in the cytosol. ATP phosphoribosyltransferase (EC 2.4.2.17), encoded by tr_K2RF61_K2RF61_METFP or tr_K2RQH1_K2RQH1_METFP. Rhea 18473, 18474; KEGG R01071; MetaNetX MNXR96132.
- H2O + 1-(5-Phosphoribosyl)-ATP -> H+ + Diphosphate + 1-(5-Phosphoribosyl)-AMP in the cytosol. Phosphoribosyl-ATP pyrophosphatase (EC 3.6.1.31), encoded by tr_K2QBH6_K2QBH6_METFP. Rhea 22828, 22829; KEGG R04035; MetaNetX MNXR103155.
- H2O + 1-(5-Phosphoribosyl)-AMP -> 1-(5-Phosphoribosyl)-5-[(5-phosphoribosylamino)methylideneamino]imidazole-4-carboxamide in the cytosol. Phosphoribosyl-AMP cyclohydrolase (EC 3.5.4.19), encoded by tr_K2QBH6_K2QBH6_METFP or tr_K2RB04_K2RB04_METFP. Rhea 20049, 20050; KEGG R04037; MetaNetX MNXR103154.
- 1-(5-Phosphoribosyl)-5-[(5-phosphoribosylamino)methylideneamino]imidazole-4-carboxamide <-> 5-[(5-phospho-1-deoxyribulos-1-ylamino)methylideneamino]-1-(5-phosphoribosyl)imidazole-4-carboxamide in the cytosol. 1-(5-phosphoribosyl)-5-[(5-phosphoribosylamino)methylideneamino)imidazole-4-carboxamide isomerase (EC 5.3.1.16), encoded by tr_K2QXB1_K2QXB1_METFP or tr_K2R335_K2R335_METFP. Rhea 15469, 15470; KEGG R04640; MetaNetX MNXR103169.
- L-Glutamine + 5-[(5-phospho-1-deoxyribulos-1-ylamino)methylideneamino]-1-(5-phosphoribosyl)imidazole-4-carboxamide -> 5-Amino-1-(5-Phospho-D-ribosyl)imidazole-4-carboxamide + D-erythro-1-(Imidazol-4-yl)glycerol 3-phosphate + L-Glutamate + H+ in the cytosol. Imidazole-glycerol-3-phosphate synthase (EC 2.4.2.-, 4.1.3.-), encoded by tr_K2QG07_K2QG07_METFP or (tr_K2QFQ3_K2QFQ3_METFP and tr_K2QG07_K2QG07_METFP). Rhea 24793, 24794; KEGG R04558; MetaNetX MNXR100811.
- D-erythro-1-(Imidazol-4-yl)glycerol 3-phosphate -> H2O + 3-(Imidazol-4-yl)-2-oxopropyl phosphate in the cytosol. Imidazoleglycerol-phosphate dehydratase (EC 4.2.1.19), encoded by tr_K2R355_K2R355_METFP. Rhea 11040, 11041; KEGG R03457; MetaNetX MNXR100813.
- L-Glutamate + 3-(Imidazol-4-yl)-2-oxopropyl phosphate -> 2-Oxoglutarate + L-Histidinol phosphate in the cytosol. Histidinol-phosphate transaminase (EC 2.6.1.9), encoded by tr_K2R1W9_K2R1W9_METFP. Rhea 23744, 23745; KEGG R03243; MetaNetX MNXR95852.
- H2O + L-Histidinol phosphate -> L-Histidinol + Phosphate in the cytosol. Histidinol-phosphatase (EC 3.1.3.15), encoded by tr_K2R355_K2R355_METFP. Rhea 14465, 14466; KEGG R03013; MetaNetX MNXR100642.
- H2O + L-Histidinol + 2 NAD+ -> 3 H+ + L-Histidine + 2 NADH in the cytosol. Histidinol dehydrogenase (EC 1.1.1.23), encoded by tr_K2RQD1_K2RQD1_METFP. Rhea 20641, 20642; KEGG R01158; MetaNetX MNXR100587.